AGORA2 Staphylococcus aureus HI022: Fatty acid synthesis
Organism: Staphylococcus aureus HI022
124 reactions and 11 genes.

1. 2-methylpropionyl-ACPmalonyl-[acyl-carrier-protein] C-acyltransferase (decarboxylating) (3OAS2M3), EC 2.3.1.41
   2-methylpropionyl-ACP,isobutyryl-ACP + H+ + Malonyl-[acyl-carrier protein] → 4-methyl-3-oxo-pentanoyl-ACP + acyl carrier protein + CO2  (cytosol)
   Genes: SW3_RS08390 and SW3_RS08395

2. 4-methyl-3-oxo-pentanoyl-ACPNADP+ oxidoreductase (3OAR4M5), EC 1.1.1.100
   4-methyl-3-oxo-pentanoyl-ACP + H+ + NADPH ⇌ 4-methyl-3-hydroxy-pentanoyl-ACP + NADP+  (cytosol)
   Genes: SW3_RS09610

3. 3-methylbutanoyl-ACPmalonyl-[acyl-carrier-protein] C-acyltransferase (decarboxylating) (3OAS3M4), EC 2.3.1.41
   3-methylbutanoyl-ACP,isovaleryl-ACP + H+ + Malonyl-[acyl-carrier protein] → 5-methyl-3-oxo-hexanoyl-ACP + acyl carrier protein + CO2  (cytosol)
   Genes: SW3_RS08395 and SW3_RS08390

4. 5-methyl-3-oxo-hexanoyl-ACPNADP+ oxidoreductase (3OAR5M6), EC 1.1.1.100
   5-methyl-3-oxo-hexanoyl-ACP + H+ + NADPH ⇌ 5-methyl-3-hydroxy-hexanoyl-ACP + NADP+  (cytosol)
   Genes: SW3_RS09610

5. 5-methyl-3-hydroxy-hexanoyl-ACP hydro-lyase (3HAD5M6), EC 4.2.1.59
   5-methyl-3-hydroxy-hexanoyl-ACP → 5-methyl-trans-hex-2-enoyl-ACP + H2O  (cytosol)

6. 5-methyl-trans-hex-2-enoyl-ACPNAD+ oxidoreductase (A-specific) (EAR5M6x), EC 1.3.1.9
   5-methyl-trans-hex-2-enoyl-ACP + H+ + NADH → 5-methyl-hexanoyl-ACP + NAD+  (cytosol)
   Genes: SW3_RS08520

7. 5-methyl-hexanoyl-ACPmalonyl-[acyl-carrier-protein] C-acyltransferase (decarboxylating) (3OAS5M6), EC 2.3.1.41
   5-methyl-hexanoyl-ACP + H+ + Malonyl-[acyl-carrier protein] → 7-methyl-3-oxo-octanoyl-ACP + acyl carrier protein + CO2  (cytosol)
   Genes: SW3_RS08395 and SW3_RS08390

8. 7-methyl-3-oxo-octanoyl-ACPNADP+ oxidoreductase (3OAR7M8), EC 1.1.1.100
   7-methyl-3-oxo-octanoyl-ACP + H+ + NADPH ⇌ 7-methyl-3-hydroxy-octanoyl-ACP + NADP+  (cytosol)
   Genes: SW3_RS09610

9. 7-methyl-3-hydroxy-octanoyl-ACP hydro-lyase (3HAD7M8), EC 4.2.1.59
   7-methyl-3-hydroxy-octanoyl-ACP → 7-methyl-trans-oct-2-enoyl-ACP + H2O  (cytosol)

10. 7-methyl-trans-oct-2-enoyl-ACPNAD+ oxidoreductase (A-specific) (EAR7M8x), EC 1.3.1.9
   7-methyl-trans-oct-2-enoyl-ACP + H+ + NADH → 7-methyl-octanoyl-ACP + NAD+  (cytosol)
   Genes: SW3_RS08520

11. 7-methyl-octanoyl-ACPmalonyl-[acyl-carrier-protein] C-acyltransferase (decarboxylating) (3OAS7M8), EC 2.3.1.41
   7-methyl-octanoyl-ACP + H+ + Malonyl-[acyl-carrier protein] → 9-methyl-3-oxo-decanoyl-ACP + acyl carrier protein + CO2  (cytosol)
   Genes: SW3_RS08390 and SW3_RS08395

12. 9-methyl-3-oxo-decanoyl-ACPNADP+ oxidoreductase (3OAR9M10), EC 1.1.1.100
   9-methyl-3-oxo-decanoyl-ACP + H+ + NADPH ⇌ 9-methyl-3-hydroxy-decanoyl-ACP + NADP+  (cytosol)
   Genes: SW3_RS09610

13. 9-methyl-3-hydroxy-decanoyl-ACP hydro-lyase (3HAD9M10), EC 4.2.1.59
   9-methyl-3-hydroxy-decanoyl-ACP → 9-methyl-trans-dec-2-enoyl-ACP + H2O  (cytosol)

14. 9-methyl-trans-dec-2-enoyl-ACPNAD+ oxidoreductase (A-specific) (EAR9M10x), EC 1.3.1.9
   9-methyl-trans-dec-2-enoyl-ACP + H+ + NADH → 9-methyl-decanoyl-ACP + NAD+  (cytosol)
   Genes: SW3_RS08520

15. 9-methyl-decanoyl-ACPmalonyl-[acyl-carrier-protein] C-acyltransferase (decarboxylating) (3OAS9M10), EC 2.3.1.41
   9-methyl-decanoyl-ACP + H+ + Malonyl-[acyl-carrier protein] → 11-methyl-3-oxo-dodecanoyl-ACP + acyl carrier protein + CO2  (cytosol)
   Genes: SW3_RS08390 and SW3_RS08395

16. 11-methyl-3-oxo-dodecanoyl-ACPNADP+ oxidoreductase (3OAR11M12), EC 1.1.1.100
   11-methyl-3-oxo-dodecanoyl-ACP + H+ + NADPH ⇌ 11-methyl-3-hydroxy-dodecanoyl-ACP + NADP+  (cytosol)
   Genes: SW3_RS09610

17. 11-methyl-3-hydroxy-dodecanoyl-ACP hydro-lyase (3HAD11M12), EC 4.2.1.59
   11-methyl-3-hydroxy-dodecanoyl-ACP → 11-methyl-trans-dodec-2-enoyl-ACP + H2O  (cytosol)

18. 11-methyl-trans-dodec-2-enoyl-ACPNAD+ oxidoreductase (A-specific) (EAR11M12x), EC 1.3.1.9
   11-methyl-trans-dodec-2-enoyl-ACP + H+ + NADH → 11-methyl-dodecanoyl-ACP + NAD+  (cytosol)
   Genes: SW3_RS08520

19. 11-methyl-dodecanoyl-ACPmalonyl-[acyl-carrier-protein] C-acyltransferase (decarboxylating) (3OAS11M12), EC 2.3.1.41
   11-methyl-dodecanoyl-ACP + H+ + Malonyl-[acyl-carrier protein] → 13-methyl-3-oxo-tetra-decanoyl-ACP + acyl carrier protein + CO2  (cytosol)
   Genes: SW3_RS08395 and SW3_RS08390

20. 13-methyl-3-oxo-tetra-decanoyl-ACPNADP+ oxidoreductase (3OAR13M14), EC 1.1.1.100
   13-methyl-3-oxo-tetra-decanoyl-ACP + H+ + NADPH ⇌ 13-methyl-3-hydroxy-tetra-decanoyl-ACP + NADP+  (cytosol)
   Genes: SW3_RS09610

21. 13-methyl-3-hydroxy-tetra-decanoyl-ACP hydro-lyase (3HAD13M14), EC 4.2.1.59
   13-methyl-3-hydroxy-tetra-decanoyl-ACP → 13-methyl-trans-tetra-dec-2-enoyl-ACP + H2O  (cytosol)

22. 13-methyl-trans-tetra-dec-2-enoyl-ACPNAD+ oxidoreductase (A-specific) (EAR13M14x), EC 1.3.1.9
   13-methyl-trans-tetra-dec-2-enoyl-ACP + H+ + NADH → 13-methyl-tetra-decanoyl-ACP + NAD+  (cytosol)
   Genes: SW3_RS08520

23. 13-methyl-tetra-decanoyl-ACPmalonyl-[acyl-carrier-protein] C-acyltransferase (decarboxylating) (3OAS13M14), EC 2.3.1.41
   13-methyl-tetra-decanoyl-ACP + H+ + Malonyl-[acyl-carrier protein] → 15-methyl-3-oxo-hexa-decanoyl-ACP + acyl carrier protein + CO2  (cytosol)
   Genes: SW3_RS08395 and SW3_RS08390

24. 15-methyl-3-oxo-hexa-decanoyl-ACPNADP+ oxidoreductase (3OAR15M16), EC 1.1.1.100
   15-methyl-3-oxo-hexa-decanoyl-ACP + H+ + NADPH ⇌ 15-methyl-3-hydroxy-hexa-decanoyl-ACP + NADP+  (cytosol)
   Genes: SW3_RS09610

25. 15-methyl-3-hydroxy-hexa-decanoyl-ACP hydro-lyase (3HAD15M16), EC 4.2.1.59
   15-methyl-3-hydroxy-hexa-decanoyl-ACP → 15-methyl-trans-hexa-dec-2-enoyl-ACP + H2O  (cytosol)

26. 15-methyl-trans-hexa-dec-2-enoyl-ACPNAD+ oxidoreductase (A-specific) (EAR15M16x), EC 1.3.1.9
   15-methyl-trans-hexa-dec-2-enoyl-ACP + H+ + NADH → 15-methyl-hexa-decanoyl-ACP + NAD+  (cytosol)
   Genes: SW3_RS08520

27. 4-methyl-3-oxo-hexanoyl-ACPmalonyl-[acyl-carrier-protein] C-acyltransferase (decarboxylating) (3OAS4M3O6), EC 2.3.1.41
   2-methylbutanoyl-ACP,2-methylbutyryl-ACP + H+ + Malonyl-[acyl-carrier protein] → 4-methyl-3-oxo-hexanoyl-ACP + acyl carrier protein + CO2  (cytosol)
   Genes: SW3_RS08390 and SW3_RS08395

28. 4-methyl-3-oxo-hexanoyl-ACPNADP+ oxidoreductase (3OAR4M6), EC 1.1.1.100
   4-methyl-3-oxo-hexanoyl-ACP + H+ + NADPH ⇌ 4-methyl-3-hydroxy-hexanoyl-ACP + NADP+  (cytosol)
   Genes: SW3_RS09610

29. 4-methyl-3-hydroxy-hexanoyl-ACP hydro-lyase (3HAD4M6), EC 4.2.1.59
   4-methyl-3-hydroxy-hexanoyl-ACP → 4-methyl-trans-hex-2-enoyl-ACP + H2O  (cytosol)

30. 4-methyl-trans-hex-2-enoyl-ACPNAD+ oxidoreductase (A-specific) (EAR4M6x), EC 1.3.1.9
   4-methyl-trans-hex-2-enoyl-ACP + H+ + NADH → 4-methyl-hexanoyl-ACP + NAD+  (cytosol)
   Genes: SW3_RS08520

31. 4-methyl-hexanoyl-ACPmalonyl-[acyl-carrier-protein] C-acyltransferase (decarboxylating) (3OAS4M6), EC 2.3.1.41
   4-methyl-hexanoyl-ACP + H+ + Malonyl-[acyl-carrier protein] → 6-methyl-3-oxo-octanoyl-ACP + acyl carrier protein + CO2  (cytosol)
   Genes: SW3_RS08395 and SW3_RS08390

32. 6-methyl-3-oxo-octanoyl-ACPNADP+ oxidoreductase (3OAR6M8), EC 1.1.1.100
   6-methyl-3-oxo-octanoyl-ACP + H+ + NADPH ⇌ 6-methyl-3-hydroxy-octanoyl-ACP + NADP+  (cytosol)
   Genes: SW3_RS09610

33. 6-methyl-3-hydroxy-octanoyl-ACP hydro-lyase (3HAD6M8), EC 4.2.1.59
   6-methyl-3-hydroxy-octanoyl-ACP → 6-methyl-trans-oct-2-enoyl-ACP + H2O  (cytosol)

34. 6-methyl-trans-oct-2-enoyl-ACPNAD+ oxidoreductase (A-specific) (EAR6M8x), EC 1.3.1.9
   6-methyl-trans-oct-2-enoyl-ACP + H+ + NADH → 6-methyl-octanoyl-ACP + NAD+  (cytosol)
   Genes: SW3_RS08520

35. 6-methyl-octanoyl-ACPmalonyl-[acyl-carrier-protein] C-acyltransferase (decarboxylating) (3OAS6M8), EC 2.3.1.41
   6-methyl-octanoyl-ACP + H+ + Malonyl-[acyl-carrier protein] → 8-methyl-3-oxo-decanoyl-ACP + acyl carrier protein + CO2  (cytosol)
   Genes: SW3_RS08390 and SW3_RS08395

36. 8-methyl-3-oxo-decanoyl-ACPNADP+ oxidoreductase (3OAR8M10), EC 1.1.1.100
   8-methyl-3-oxo-decanoyl-ACP + H+ + NADPH ⇌ 8-methyl-3-hydroxy-decanoyl-ACP + NADP+  (cytosol)
   Genes: SW3_RS09610

37. 8-methyl-3-hydroxy-decanoyl-ACP hydro-lyase (3HAD8M10), EC 4.2.1.59
   8-methyl-3-hydroxy-decanoyl-ACP → 8-methyl-trans-dec-2-enoyl-ACP + H2O  (cytosol)

38. 8-methyl-trans-dec-2-enoyl-ACPNAD+ oxidoreductase (A-specific) (EAR8M10x), EC 1.3.1.9
   8-methyl-trans-dec-2-enoyl-ACP + H+ + NADH → 8-methyl-decanoyl-ACP + NAD+  (cytosol)
   Genes: SW3_RS08520

39. 8-methyl-decanoyl-ACPmalonyl-[acyl-carrier-protein] C-acyltransferase (decarboxylating) (3OAS8M10), EC 2.3.1.41
   8-methyl-decanoyl-ACP + H+ + Malonyl-[acyl-carrier protein] → 10-methyl-3-oxo-dodecanoyl-ACP + acyl carrier protein + CO2  (cytosol)
   Genes: SW3_RS08390 and SW3_RS08395

40. 10-methyl-3-oxo-dodecanoyl-ACPNADP+ oxidoreductase (3OAR10M12), EC 1.1.1.100
   10-methyl-3-oxo-dodecanoyl-ACP + H+ + NADPH ⇌ 10-methyl-3-hydroxy-dodecanoyl-ACP + NADP+  (cytosol)
   Genes: SW3_RS09610

41. 10-methyl-3-hydroxy-dodecanoyl-ACP hydro-lyase (3HAD10M12), EC 4.2.1.59
   10-methyl-3-hydroxy-dodecanoyl-ACP → 10-methyl-trans-dodec-2-enoyl-ACP + H2O  (cytosol)

42. 10-methyl-trans-dodec-2-enoyl-ACPNAD+ oxidoreductase (A-specific) (EAR10M12x), EC 1.3.1.9
   10-methyl-trans-dodec-2-enoyl-ACP + H+ + NADH → 10-methyl-dodecanoyl-ACP + NAD+  (cytosol)
   Genes: SW3_RS08520

43. 10-methyl-dodecanoyl-ACPmalonyl-[acyl-carrier-protein] C-acyltransferase (decarboxylating) (3OAS10M12), EC 2.3.1.41
   10-methyl-dodecanoyl-ACP + H+ + Malonyl-[acyl-carrier protein] → 12-methyl-3-oxo-tetra-decanoyl-ACP + acyl carrier protein + CO2  (cytosol)
   Genes: SW3_RS08390 and SW3_RS08395

44. 12-methyl-3-oxo-tetra-decanoyl-ACPNADP+ oxidoreductase (3OAR12M14), EC 1.1.1.100
   12-methyl-3-oxo-tetra-decanoyl-ACP + H+ + NADPH ⇌ 12-methyl-3-hydroxy-tetra-decanoyl-ACP + NADP+  (cytosol)
   Genes: SW3_RS09610

45. 12-methyl-3-hydroxy-tetra-decanoyl-ACP hydro-lyase (3HAD12M14), EC 4.2.1.59
   12-methyl-3-hydroxy-tetra-decanoyl-ACP → 12-methyl-trans-tetra-dec-2-enoyl-ACP + H2O  (cytosol)

46. 12-methyl-trans-tetra-dec-2-enoyl-ACPNAD+ oxidoreductase (A-specific) (EAR12M14x), EC 1.3.1.9
   12-methyl-trans-tetra-dec-2-enoyl-ACP + H+ + NADH → 12-methyl-tetra-decanoyl-ACP + NAD+  (cytosol)
   Genes: SW3_RS08520

47. 12-methyl-tetra-decanoyl-ACPmalonyl-[acyl-carrier-protein] C-acyltransferase (decarboxylating) (3OAS12M14), EC 2.3.1.41
   12-methyl-tetra-decanoyl-ACP + H+ + Malonyl-[acyl-carrier protein] → 14-methyl-3-oxo-hexa-decanoyl-ACP + acyl carrier protein + CO2  (cytosol)
   Genes: SW3_RS08395 and SW3_RS08390

48. 14-methyl-3-oxo-hexa-decanoyl-ACPNADP+ oxidoreductase (3OAR14M16), EC 1.1.1.100
   14-methyl-3-oxo-hexa-decanoyl-ACP + H+ + NADPH ⇌ 14-methyl-3-hydroxy-hexa-decanoyl-ACP + NADP+  (cytosol)
   Genes: SW3_RS09610

49. 14-methyl-3-hydroxy-hexa-decanoyl-ACP hydro-lyase (3HAD14M16), EC 4.2.1.59
   14-methyl-3-hydroxy-hexa-decanoyl-ACP → 14-methyl-trans-hexa-dec-2-enoyl-ACP + H2O  (cytosol)

50. 14-methyl-trans-hexa-dec-2-enoyl-ACPNAD+ oxidoreductase (A-specific) (EAR14M16x), EC 1.3.1.9
   14-methyl-trans-hexa-dec-2-enoyl-ACP + H+ + NADH → 14-methyl-hexa-decanoyl-ACP + NAD+  (cytosol)
   Genes: SW3_RS08520

51. acyl-CoA dehydrogenase (octanoyl-CoA), reversed (ACOAD3rev), EC 1.3.8.7, 1.3.8.8
   H+ + NADH + trans-Oct-2-enoyl-CoA → NAD+ + Octanoyl-CoA (n-C8:0CoA)  (cytosol)
   Genes: SW3_RS15210 or SW3_RS04715

52. acyl-CoA dehydrogenase (decanoyl-CoA), reversed (ACOAD4rev), EC 1.3.8.7, 1.3.8.8
   trans-Dec-2-enoyl-CoA + H+ + NADH → Decanoyl-CoA (n-C10:0CoA) + NAD+  (cytosol)
   Genes: SW3_RS15210 or SW3_RS04715

53. acyl-CoA dehydrogenase (dodecanoyl-CoA), reversed (ACOAD5rev), EC 1.3.8.7, 1.3.8.8
   trans-Dodec-2-enoyl-CoA + H+ + NADH → Dodecanoyl-CoA (n-C12:0CoA) + NAD+  (cytosol)
   Genes: SW3_RS04715 or SW3_RS15210

54. acyl-CoA dehydrogenase (tetradecanoyl-CoA), reversed (ACOAD6rev), EC 1.3.8.7, 1.3.8.8
   H+ + NADH + trans-Tetradec-2-enoyl-CoA → NAD+ + Tetradecanoyl-CoA (n-C14:0CoA)  (cytosol)
   Genes: SW3_RS15210 or SW3_RS04715

55. acyl-CoA dehydrogenase (hexadecanoyl-CoA), irreversible (ACOAD7i), EC 1.3.8.7, 1.3.8.8
   H+ + trans-Hexadec-2-enoyl-CoA + NADH → NAD+ + Palmitoyl-CoA (n-C16:0CoA)  (cytosol)
   Genes: SW3_RS04715 or SW3_RS15210

56. 10-methyl-trans-undec-2-enoyl-ACPNAD+ oxidoreductase (A-specific) (EAR10M11x), EC 1.3.1.9
   10-methyl-trans-undec-2-enoyl-ACP + H+ + NADH → 10-methyl-undecanoyl-ACP + NAD+  (cytosol)
   Genes: SW3_RS08520

57. 10-methyl-undecanoyl-ACPmalonyl-[acyl-carrier-protein] C-acyltransferase (decarboxylating) (3OAS10M11), EC 2.3.1.41
   10-methyl-undecanoyl-ACP + H+ + Malonyl-[acyl-carrier protein] → 12-methyl-3-oxo-tridecanoyl-ACP + acyl carrier protein + CO2  (cytosol)
   Genes: SW3_RS08390 and SW3_RS08395

58. 12-methyl-3-oxo-tridecanoyl-ACPNADP+ oxidoreductase (3OAR12M13), EC 1.1.1.100
   12-methyl-3-oxo-tridecanoyl-ACP + H+ + NADPH ⇌ 12-methyl-3-hydroxy-tridecanoyl-ACP + NADP+  (cytosol)
   Genes: SW3_RS09610

59. 12-methyl-trans-tridec-2-enoyl-ACPNAD+ oxidoreductase (A-specific) (EAR12M13x), EC 1.3.1.9
   12-methyl-trans-tridec-2-enoyl-ACP + H+ + NADH → 12-methyl-tridecanoyl-ACP + NAD+  (cytosol)
   Genes: SW3_RS08520

60. 12-methyl-tridecanoyl-ACPmalonyl-[acyl-carrier-protein] C-acyltransferase (decarboxylating) (3OAS12M13), EC 2.3.1.41
   12-methyl-tridecanoyl-ACP + H+ + Malonyl-[acyl-carrier protein] → 14-methyl-3-oxo-pentadecanoyl-ACP + acyl carrier protein + CO2  (cytosol)
   Genes: SW3_RS08390 and SW3_RS08395

61. 14-methyl-3-oxo-pentadecanoyl-ACPNADP+ oxidoreductase (3OAR14M15), EC 1.1.1.100
   14-methyl-3-oxo-pentadecanoyl-ACP + H+ + NADPH ⇌ 14-methyl-3-hydroxy-pentadecanoyl-ACP + NADP+  (cytosol)
   Genes: SW3_RS09610

62. 14-methyl-trans-pentadec-2-enoyl-ACPNAD+ oxidoreductase (A-specific) (EAR14M15x), EC 1.3.1.9
   14-methyl-trans-pentadec-2-enoyl-ACP + H+ + NADH → 14-methyl-pentadecanoyl-ACP + NAD+  (cytosol)
   Genes: SW3_RS08520

63. 4-methyl-trans-pent-2-enoyl-ACPNAD+ oxidoreductase (A-specific) (EAR4M5x), EC 1.3.1.9
   4-methyl-trans-pent-2-enoyl-ACP + H+ + NADH → 4-methyl-pentanoyl-ACP + NAD+  (cytosol)
   Genes: SW3_RS08520

64. 4-methyl-pentanoyl-ACPmalonyl-[acyl-carrier-protein] C-acyltransferase (decarboxylating) (3OAS4M5), EC 2.3.1.41
   4-methyl-pentanoyl-ACP + H+ + Malonyl-[acyl-carrier protein] → 6-methyl-3-oxo-heptanoyl-ACP + acyl carrier protein + CO2  (cytosol)
   Genes: SW3_RS08390 and SW3_RS08395

65. 6-methyl-3-oxo-heptanoyl-ACPNADP+ oxidoreductase (3OAR6M7), EC 1.1.1.100
   6-methyl-3-oxo-heptanoyl-ACP + H+ + NADPH ⇌ 6-methyl-3-hydroxy-heptanoyl-ACP + NADP+  (cytosol)
   Genes: SW3_RS09610

66. 6-methyl-trans-hept-2-enoyl-ACPNAD+ oxidoreductase (A-specific) (EAR6M7x), EC 1.3.1.9
   6-methyl-trans-hept-2-enoyl-ACP + H+ + NADH → 6-methyl-heptanoyl-ACP + NAD+  (cytosol)
   Genes: SW3_RS08520

67. 6-methyl-heptanoyl-ACPmalonyl-[acyl-carrier-protein] C-acyltransferase (decarboxylating) (3OAS6M7), EC 2.3.1.41
   6-methyl-heptanoyl-ACP + H+ + Malonyl-[acyl-carrier protein] → 8-methyl-3-oxo-nonanoyl-ACP + acyl carrier protein + CO2  (cytosol)
   Genes: SW3_RS08395 and SW3_RS08390

68. 8-methyl-3-oxo-nonanoyl-ACPNADP+ oxidoreductase (3OAR8M9), EC 1.1.1.100
   8-methyl-3-oxo-nonanoyl-ACP + H+ + NADPH ⇌ 8-methyl-3-hydroxy-nonanoyl-ACP + NADP+  (cytosol)
   Genes: SW3_RS09610

69. 8-methyl-trans-non-2-enoyl-ACPNAD+ oxidoreductase (A-specific) (EAR8M9x), EC 1.3.1.9
   8-methyl-trans-non-2-enoyl-ACP + H+ + NADH → 8-methyl-nonanoyl-ACP + NAD+  (cytosol)
   Genes: SW3_RS08520

70. 8-methyl-nonanoyl-ACPmalonyl-[acyl-carrier-protein] C-acyltransferase (decarboxylating) (3OAS8M9), EC 2.3.1.41
   8-methyl-nonanoyl-ACP + H+ + Malonyl-[acyl-carrier protein] → 10-methyl-3-oxo-undecanoyl-ACP + acyl carrier protein + CO2  (cytosol)
   Genes: SW3_RS08395 and SW3_RS08390

71. 10-methyl-3-oxo-undecanoyl-ACPNADP+ oxidoreductase (3OAR10M11), EC 1.1.1.100
   10-methyl-3-oxo-undecanoyl-ACP + H+ + NADPH ⇌ 10-methyl-3-hydroxy-undecanoyl-ACP + NADP+  (cytosol)
   Genes: SW3_RS09610

72. 2-Methylprop-2-enoyl-CoA (2-Methylbut-2-enoyl-CoA) (ECOAH9), EC 4.2.1.17
   2-methylcrotonoyl-CoA(4-) + H2O ⇌ (2S,3S)-3-hydroxy-2-methylbutanoyl-CoA(4-)  (cytosol)
   Genes: SW3_RS04965

73. 3-hydroxyacyl-CoA dehydrogenase (2-Methylacetoacetyl-CoA) (HACD9), EC 1.1.1.35
   (2S,3S)-3-hydroxy-2-methylbutanoyl-CoA(4-) + NAD+ ⇌ 2-methylacetoacetyl-CoA(4-) + H+ + NADH  (cytosol)
   Genes: SW3_RS04965 and (SW3_RS04965 or SW3_RS15515)

74. Fatty-Acid- Coenzyme A Ligase (Tetradecanoate) (FACOAL140i), EC 6.2.1.3
   ATP + CoA + tetradecanoate (n-C14:0) → AMP + Diphosphate + Tetradecanoyl-CoA (n-C14:0CoA)  (cytosol)
   Genes: SW3_RS04735 or SW3_RS04975 or SW3_RS06640

75. C160 Fatty Acid Activation (FACOAL160i), EC 6.2.1.3
   ATP + CoA + Hexadecanoate (n-C16:0) → AMP + Palmitoyl-CoA (n-C16:0CoA) + Diphosphate  (cytosol)
   Genes: SW3_RS04975 or SW3_RS04735 or SW3_RS06640

76. Fatty-Acid- Coenzyme A Ligase (Hexadecenoate) (FACOAL161)
   ATP + CoA + Hexadecenoate (n-C16:1) ⇌ AMP + Hexadecenoyl-CoA (n-C16:1CoA) + Diphosphate  (cytosol)
   Genes: SW3_RS06640 or SW3_RS04735 or SW3_RS04975

77. C180 Fatty Acid Activation (FACOAL180i), EC 6.2.1.3
   ATP + CoA + octadecanoate (n-C18:0) → AMP + Diphosphate + Stearoyl-CoA (n-C18:0CoA)  (cytosol)
   Genes: SW3_RS06640 or SW3_RS04975 or SW3_RS04735

78. C181 Fatty Acid Activation (FACOAL181i), EC 6.2.1.3
   ATP + CoA + octadecenoate (n-C18:1) → AMP + Octadecenoyl-CoA (n-C18:1CoA) + Diphosphate  (cytosol)
   Genes: SW3_RS06640 or SW3_RS04735 or SW3_RS04975

79. fatty-acid--CoA ligase (ANTEISO15) (FACOALAI15), EC 6.2.1.3
   ATP + CoA + Fatty acid (Anteiso-C15:0) ⇌ fa4coa,Anteiso-C15:0 CoA Anteisopentadecanoyl-CoA + AMP + Diphosphate  (cytosol)
   Genes: SW3_RS06640 or SW3_RS04975 or SW3_RS04735

80. fatty-acid--CoA ligase (ANTEISO17) (FACOALAI17), EC 6.2.1.3
   ATP + CoA + Fatty acid (Anteiso-C17:0) ⇌ fa12coa,Anteiso-C17:0 CoA Anteisoheptadecanoyl-CoA + AMP + Diphosphate  (cytosol)
   Genes: SW3_RS06640 or SW3_RS04735 or SW3_RS04975

81. fatty-acid--CoA ligase (ISO14) (FACOALI14), EC 6.2.1.3
   ATP + CoA + Fatty acid (Iso-C14:0) ⇌ AMP + fa1coa,Iso-C14:0 CoA Isotetradecanoyl-CoA + Diphosphate  (cytosol)
   Genes: SW3_RS06640 or SW3_RS04975 or SW3_RS04735

82. fatty-acid--CoA ligase (ISO15) (FACOALI15), EC 6.2.1.3
   ATP + CoA + Fatty acid (Iso-C15:0) ⇌ AMP + fa3coa,Iso-C15:0 CoA Isopentadecanoyl-CoA + Diphosphate  (cytosol)
   Genes: SW3_RS04975 or SW3_RS04735 or SW3_RS06640

83. fatty-acid--CoA ligase (ISO16) (FACOALI16), EC 6.2.1.3
   ATP + CoA + Fatty acid (iso-C16:0) ⇌ AMP + fa6coa,Iso-C16:0 CoA Isohexadecanoyl-CoA + Diphosphate  (cytosol)
   Genes: SW3_RS06640 or SW3_RS04975 or SW3_RS04735

84. fatty-acid--CoA ligase (ISO17) (FACOALI17), EC 6.2.1.3
   ATP + CoA + Fatty acid (Iso-C17:0) ⇌ AMP + fa11coa, Iso-C17:0 CoA Isoheptadecanoyl-CoA + Diphosphate  (cytosol)
   Genes: SW3_RS06640 or SW3_RS04975 or SW3_RS04735

85. 3-hydroxyacyl-CoA dehydrogenase (acetoacetyl-CoA) (HACD1), EC 1.1.1.35
   Acetoacetyl-CoA + H+ + NADH ⇌ (S)-3-hydroxybutanoyl-CoA(4-) + NAD+  (cytosol)
   Genes: (SW3_RS04965 or SW3_RS15515) and SW3_RS04965

86. 3-hydroxyacyl-CoA dehydrogenase (3-oxohexanoyl-CoA) (HACD2), EC 1.1.1.35
   3-Oxohexanoyl-CoA + H+ + NADH ⇌ (S)-3-Hydroxyhexanoyl-CoA + NAD+  (cytosol)
   Genes: SW3_RS04965 and (SW3_RS04965 or SW3_RS15515)

87. 3-hydroxyacyl-CoA dehydrogenase (3-oxooctanoyl-CoA) (HACD3), EC 1.1.1.35
   3-Oxooctanoyl-CoA + H+ + NADH ⇌ (S)-3-Hydroxyoctanoyl-CoA + NAD+  (cytosol)
   Genes: (SW3_RS04965 or SW3_RS15515) and SW3_RS04965

88. 3-hydroxyacyl-CoA dehydrogenase (3-oxodecanoyl-CoA) (HACD4), EC 1.1.1.35
   3-Oxodecanoyl-CoA + H+ + NADH ⇌ (S)-3-Hydroxydecanoyl-CoA + NAD+  (cytosol)
   Genes: (SW3_RS15515 or SW3_RS04965) and SW3_RS04965

89. 3-hydroxyacyl-CoA dehydrogenase (3-oxododecanoyl-CoA) (HACD5), EC 1.1.1.35
   3-Oxododecanoyl-CoA + H+ + NADH ⇌ (S)-3-Hydroxydodecanoyl-CoA + NAD+  (cytosol)
   Genes: (SW3_RS04965 or SW3_RS15515) and SW3_RS04965

90. 3-hydroxyacyl-CoA dehydrogenase (3-oxotetradecanoyl-CoA) (HACD6), EC 1.1.1.35
   3-Oxotetradecanoyl-CoA + H+ + NADH ⇌ (S)-3-Hydroxytetradecanoyl-CoA + NAD+  (cytosol)
   Genes: SW3_RS04965 and (SW3_RS04965 or SW3_RS15515)

91. 3-hydroxyacyl-CoA dehydrogenase (3-oxohexadecanoyl-CoA) (HACD7), EC 1.1.1.35
   3-oxopalmitoyl-CoA(4-) + H+ + NADH ⇌ (S)-3-Hydroxyhexadecanoyl-CoA + NAD+  (cytosol)
   Genes: (SW3_RS04965 or SW3_RS15515) and SW3_RS04965

92. 3-hydroxyadipyl-CoA dehydrogenase (NADH) (HADPCOADH3), EC 1.1.1.35
   (3S)-3-Hydroxyadipyl-CoA + NAD+ → H+ + NADH + 3-Oxoadipyl-CoA  (cytosol)
   Genes: SW3_RS04965 and (SW3_RS04965 or SW3_RS15515)

93. beta-ketoacyl-ACP synthase (KAS14), EC 2.3.1.41
   Acetyl-ACP + H+ + Malonyl-[acyl-carrier protein] → acyl carrier protein + Acetoacetyl-ACP + CO2  (cytosol)
   Genes: SW3_RS08395 and SW3_RS08390

94. 3-oxoacyl-[acyl-carrier-protein] reductase (n-C4:0) (3OAR40), EC 1.1.1.100
   Acetoacetyl-ACP + H+ + NADPH ⇌ (3R)-3-Hydroxyacyl-[acyl-carrier protein] + NADP+  (cytosol)
   Genes: SW3_RS09610

95. 3-hydroxyacyl-[acyl-carrier-protein] dehydratase (n-C4:0) (3HAD40), EC 4.2.1.59
   (3R)-3-Hydroxyacyl-[acyl-carrier protein] → But-2-enoyl-[acyl-carrier protein] + H2O  (cytosol)

96. enoyl-[acyl-carrier-protein] reductase (NADH) (n-C4:0) (EAR40x), EC 1.3.1.9
   But-2-enoyl-[acyl-carrier protein] + H+ + NADH → Butyryl-ACP (n-C4:0ACP) + NAD+  (cytosol)
   Genes: SW3_RS08520

97. 3-oxoacyl-[acyl-carrier-protein] synthase (n-C6:0) (3OAS60), EC 2.3.1.41
   Butyryl-ACP (n-C4:0ACP) + H+ + Malonyl-[acyl-carrier protein] → 3-Oxohexanoyl-[acyl-carrier protein] + acyl carrier protein + CO2  (cytosol)
   Genes: SW3_RS08390 and SW3_RS08395

98. 3-oxoacyl-[acyl-carrier-protein] reductase (n-C6:0) (3OAR60), EC 1.1.1.100
   3-Oxohexanoyl-[acyl-carrier protein] + H+ + NADPH ⇌ (R)-3-Hydroxyhexanoyl-[acyl-carrier protein] + NADP+  (cytosol)
   Genes: SW3_RS09610

99. 3-hydroxyacyl-[acyl-carrier-protein] dehydratase (n-C6:0) (3HAD60), EC 4.2.1.59
   (R)-3-Hydroxyhexanoyl-[acyl-carrier protein] → H2O + trans-Hex-2-enoyl-[acyl-carrier protein]  (cytosol)

100. enoyl-[acyl-carrier-protein] reductase (NADH) (n-C6:0) (EAR60x), EC 1.3.1.9
   H+ + NADH + trans-Hex-2-enoyl-[acyl-carrier protein] → Hexanoyl-ACP (n-C6:0ACP) + NAD+  (cytosol)
   Genes: SW3_RS08520

101. 3-oxoacyl-[acyl-carrier-protein] synthase (n-C8:0) (3OAS80), EC 2.3.1.41
   H+ + Hexanoyl-ACP (n-C6:0ACP) + Malonyl-[acyl-carrier protein] → 3-Oxooctanoyl-[acyl-carrier protein] + acyl carrier protein + CO2  (cytosol)
   Genes: SW3_RS08395 and SW3_RS08390

102. 3-oxoacyl-[acyl-carrier-protein] reductase (n-C8:0) (3OAR80), EC 1.1.1.100
   3-Oxooctanoyl-[acyl-carrier protein] + H+ + NADPH ⇌ (R)-3-Hydroxyoctanoyl-[acyl-carrier protein] + NADP+  (cytosol)
   Genes: SW3_RS09610

103. 3-hydroxyacyl-[acyl-carrier-protein] dehydratase (n-C8:0) (3HAD80), EC 4.2.1.59
   (R)-3-Hydroxyoctanoyl-[acyl-carrier protein] → H2O + trans-Oct-2-enoyl-[acyl-carrier protein]  (cytosol)

104. enoyl-[acyl-carrier-protein] reductase (NADH) (n-C8:0) (EAR80x), EC 1.3.1.9
   H+ + NADH + trans-Oct-2-enoyl-[acyl-carrier protein] → NAD+ + Octanoyl-ACP (n-C8:0ACP)  (cytosol)
   Genes: SW3_RS08520

105. 3-oxoacyl-[acyl-carrier-protein] synthase (n-C10:0) (3OAS100), EC 2.3.1.41
   H+ + Malonyl-[acyl-carrier protein] + Octanoyl-ACP (n-C8:0ACP) → 3-Oxodecanoyl-[acyl-carrier protein] + acyl carrier protein + CO2  (cytosol)
   Genes: SW3_RS08390 and SW3_RS08395

106. 3-oxoacyl-[acyl-carrier-protein] reductase (n-C10:0) (3OAR100), EC 1.1.1.100
   3-Oxodecanoyl-[acyl-carrier protein] + H+ + NADPH ⇌ (R)-3-Hydroxydecanoyl-[acyl-carrier protein] + NADP+  (cytosol)
   Genes: SW3_RS09610

107. 3-hydroxyacyl-[acyl-carrier-protein] dehydratase (n-C10:0) (3HAD100), EC 4.2.1.59
   (R)-3-Hydroxydecanoyl-[acyl-carrier protein] → H2O + trans-Dec-2-enoyl-[acyl-carrier protein]  (cytosol)

108. enoyl-[acyl-carrier-protein] reductase (NADH) (n-C10:0) (EAR100x), EC 1.3.1.9
   H+ + NADH + trans-Dec-2-enoyl-[acyl-carrier protein] → Decanoyl-ACP (n-C10:0ACP) + NAD+  (cytosol)
   Genes: SW3_RS08520

109. 3-oxoacyl-[acyl-carrier-protein] synthase (n-C12:0) (3OAS120), EC 2.3.1.41
   Decanoyl-ACP (n-C10:0ACP) + H+ + Malonyl-[acyl-carrier protein] → 3-Oxododecanoyl-[acyl-carrier protein] + acyl carrier protein + CO2  (cytosol)
   Genes: SW3_RS08395 and SW3_RS08390

110. 3-oxoacyl-[acyl-carrier-protein] reductase (n-C12:0) (3OAR120), EC 1.1.1.100
   3-Oxododecanoyl-[acyl-carrier protein] + H+ + NADPH ⇌ (R)-3-Hydroxydodecanoyl-[acyl-carrier protein] + NADP+  (cytosol)
   Genes: SW3_RS09610

111. 3-hydroxyacyl-[acyl-carrier-protein] dehydratase (n-C12:0) (3HAD120), EC 4.2.1.59
   (R)-3-Hydroxydodecanoyl-[acyl-carrier protein] → H2O + trans-Dodec-2-enoyl-[acyl-carrier protein]  (cytosol)

112. enoyl-[acyl-carrier-protein] reductase (NADH) (n-C12:0) (EAR120x), EC 1.3.1.9
   H+ + NADH + trans-Dodec-2-enoyl-[acyl-carrier protein] → Dodecanoyl-ACP (n-C12:0ACP) + NAD+  (cytosol)
   Genes: SW3_RS08520

113. 3-oxoacyl-[acyl-carrier-protein] synthase (n-C14:0) (3OAS140), EC 2.3.1.41
   Dodecanoyl-ACP (n-C12:0ACP) + H+ + Malonyl-[acyl-carrier protein] → 3-Oxotetradecanoyl-[acyl-carrier protein] + acyl carrier protein + CO2  (cytosol)
   Genes: SW3_RS08390 and SW3_RS08395

114. 3-oxoacyl-[acyl-carrier-protein] reductase (n-C14:0) (3OAR140), EC 1.1.1.100
   3-Oxotetradecanoyl-[acyl-carrier protein] + H+ + NADPH ⇌ (R)-3-Hydroxytetradecanoyl-[acyl-carrier protein] + NADP+  (cytosol)
   Genes: SW3_RS09610

115. 3-hydroxyacyl-[acyl-carrier-protein] dehydratase (n-C14:0) (3HAD140), EC 4.2.1.59
   (R)-3-Hydroxytetradecanoyl-[acyl-carrier protein] → H2O + trans-Tetradec-2-enoyl-[acyl-carrier protein]  (cytosol)

116. enoyl-[acyl-carrier-protein] reductase (NADH) (n-C14:0) (EAR140x), EC 1.3.1.9
   H+ + NADH + trans-Tetradec-2-enoyl-[acyl-carrier protein] → Myristoyl-ACP (n-C14:0ACP) + NAD+  (cytosol)
   Genes: SW3_RS08520

117. 3-oxoacyl-[acyl-carrier-protein] synthase (n-C16:0) (3OAS160), EC 2.3.1.41
   H+ + Malonyl-[acyl-carrier protein] + Myristoyl-ACP (n-C14:0ACP) → 3-Oxohexadecanoyl-[acyl-carrier protein] + acyl carrier protein + CO2  (cytosol)
   Genes: SW3_RS08395 and SW3_RS08390

118. 3-oxoacyl-[acyl-carrier-protein] reductase (n-C16:0) (3OAR160), EC 1.1.1.100
   3-Oxohexadecanoyl-[acyl-carrier protein] + H+ + NADPH ⇌ R-3-hydroxypalmitoyl-[acyl-carrier protein] + NADP+  (cytosol)
   Genes: SW3_RS09610

119. 3-hydroxyacyl-[acyl-carrier-protein] dehydratase (n-C16:0) (3HAD160), EC 4.2.1.59
   R-3-hydroxypalmitoyl-[acyl-carrier protein] → H2O + trans-Hexadec-2-enoyl-[acyl-carrier protein]  (cytosol)

120. enoyl-[acyl-carrier-protein] reductase (NADH) (n-C16:0) (EAR160x), EC 1.3.1.9
   H+ + NADH + trans-Hexadec-2-enoyl-[acyl-carrier protein] → NAD+ + Palmitoyl-ACP (n-C16:0ACP)  (cytosol)
   Genes: SW3_RS08520

121. 3-oxoacyl-[acyl-carrier-protein] synthase (n-C18:0) (3OAS180), EC 2.3.1.41
   H+ + Malonyl-[acyl-carrier protein] + Palmitoyl-ACP (n-C16:0ACP) → 3-Oxooctadecanoyl-[acyl-carrier protein] + acyl carrier protein + CO2  (cytosol)
   Genes: SW3_RS08390 and SW3_RS08395

122. 3-oxoacyl-[acyl-carrier-protein] reductase (n-C18:0) (3OAR180), EC 1.1.1.100
   3-Oxooctadecanoyl-[acyl-carrier protein] + H+ + NADPH ⇌ (R)-3-Hydroxyoctadecanoyl-[acyl-carrier protein] + NADP+  (cytosol)
   Genes: SW3_RS09610

123. 3-hydroxyacyl-[acyl-carrier-protein] dehydratase (n-C18:0) (3HAD180), EC 4.2.1.59
   (R)-3-Hydroxyoctadecanoyl-[acyl-carrier protein] → H2O + trans-octadec-2-enoyl-[acyl-carrier protein]  (cytosol)

124. enoyl-[acyl-carrier-protein] reductase (NADH) (n-C18:0) (EAR180x), EC 1.3.1.9
   H+ + NADH + trans-octadec-2-enoyl-[acyl-carrier protein] → NAD+ + Octadecanoyl-ACP (n-C18:0ACP)  (cytosol)
   Genes: SW3_RS08520

Genes: SW3_RS09610, SW3_RS08390, SW3_RS08395, SW3_RS15210, SW3_RS04715, SW3_RS08520, SW3_RS04965, SW3_RS04735, SW3_RS04975, SW3_RS06640, SW3_RS15515